C5-Branched dibasic acid metabolism - Variovorax paradoxus S110
KEGG pathway vap00660
Organism: Variovorax paradoxus S110 (Prokaryotes > Bacteria > Betaproteobacteria > Variovorax)
Genes are placed on KEGG's reference pathway by orthology. The organism may not use every step.
Class: Metabolism > Carbohydrate metabolism

Isoleucine biosynthesis, pyruvate => 2-oxobutanoate (module M00535, partly present)
(1) Pyruvate => (R)-2-Methylmalate. Reaction R07399. No gene is listed for this step.
(2) (R)-2-Methylmalate <=> 2-Methylmaleate. (R)-2-Methylmalate <=> 2-Methylmaleate + H2O (R03896, EC 4.2.1.35). Catalysed by 3-isopropylmalate/(R)-2-methylmalate dehydratase large subunit: Vapar_0798, Vapar_1422; 3-isopropylmalate/(R)-2-methylmalate dehydratase small subunit: Vapar_0799, Vapar_1421.
(3) 2-Methylmaleate <=> D-erythro-3-Methylmalate. 2-Methylmaleate + H2O <=> D-erythro-3-Methylmalate (R03898, EC 4.2.1.35). Catalysed by 3-isopropylmalate/(R)-2-methylmalate dehydratase large subunit: Vapar_0798, Vapar_1422; 3-isopropylmalate/(R)-2-methylmalate dehydratase small subunit: Vapar_0799, Vapar_1421.
(4) D-erythro-3-Methylmalate <=> 2-Oxobutanoate. 2-Oxobutanoate + CO2 + NADH + H+ <=> D-erythro-3-Methylmalate + NAD+ (R00994, EC 1.1.1.85). Catalysed by 3-isopropylmalate dehydrogenase: Vapar_1420, Vapar_6279.

Further reactions
  Pyruvate => Parapyruvate. Parapyruvate <=> 2 Pyruvate (R00008, EC 4.1.3.17). Catalysed by 4-hydroxy-4-methyl-2-oxoglutarate aldolase: Vapar_5742, Vapar_5802, Vapar_6071, Vapar_5585.
  Pyruvate => (S)-2-Acetolactate. (S)-2-Acetolactate + CO2 <=> 2 Pyruvate (R00226, EC 2.2.1.6). Catalysed by acetolactate synthase I/II/III large subunit: Vapar_2048, Vapar_5588, Vapar_1865, Vapar_5548, Vapar_0313, Vapar_2368, Vapar_3167; acetolactate synthase I/III small subunit: Vapar_2369.
  Itaconate <=> Itaconyl-CoA. ATP + Itaconate + CoA <=> ADP + Orthophosphate + Itaconyl-CoA (R02404, EC 6.2.1.5). Catalysed by succinyl-CoA synthetase alpha subunit: Vapar_4481, Vapar_5191; succinyl-CoA synthetase beta subunit: Vapar_4482, Vapar_5192.
  Itaconyl-CoA <=> Itaconate. Succinyl-CoA + Itaconate <=> Succinate + Itaconyl-CoA (R02407, EC 2.8.3.-). Catalysed by itaconate CoA-transferase: Vapar_2027.
  (S)-2-Methylmalate <=> (3S)-Citramalyl-CoA. Succinyl-CoA + (S)-2-Methylmalate <=> Succinate + (3S)-Citramalyl-CoA (R03154, EC 2.8.3.22). Catalysed by itaconate CoA-transferase: Vapar_2027.
